One subsystem of Model Exported from COBRA Toolbox (Ampholyt/ppa-yli-comparison), a genome-scale metabolic model of Yarrowia lipolytica CLIB122: 15 reactions and 8 genes.

1. N6-(L-1,3-Dicarboxypropyl)-L-lysine:NAD+ oxidoreductase (L-lysine-forming), EC 1.5.1.7
   NAD+ + H2O + N6-(L-1,3-Dicarboxypropyl)-L-lysine ⇌ NADH + 2-Oxoglutarate + H+ + L-Lysine  (cytoplasm)
   Genes: YALI0B15444g

2. L-2-aminoadipate:2-oxoglutarate aminotransferase
   2-Oxoglutarate + L-2-Aminoadipate ⇌ L-Glutamate + 2-Oxoadipate  (cytoplasm)

3. N6-(L-1,3-Dicarboxypropyl)-L-lysine:NADP+ oxidoreductase, EC 1.5.1.10
   NADP+ + H2O + N6-(L-1,3-Dicarboxypropyl)-L-lysine ⇌ H+ + L-Glutamate + NADPH + L-2-Aminoadipate 6-semialdehyde  (cytoplasm)
   Genes: YALI0D22891g

4. L-2-Aminoadipate-6-semialdehyde:NAD+ 6-oxidoreductase, EC 1.2.1.31
   NADH + H+ + ATP + L-2-Aminoadipate → NAD+ + Diphosphate + AMP + L-2-Aminoadipate 6-semialdehyde  (cytoplasm)
   Genes: YALI0E06457g Closed in the default model.

5. L-2-Aminoadipate-6-semialdehyde:NADP+ 6-oxidoreductase, EC 1.2.1.31
   H+ + NADPH + ATP + L-2-Aminoadipate → NADP+ + Diphosphate + AMP + L-2-Aminoadipate 6-semialdehyde  (cytoplasm)
   Genes: YALI0E06457g

6. N6-(L-1,3-Dicarboxypropyl)-L-lysine:NAD+ oxidoreductase (L-lysine-forming), EC 1.1.3.15
   H2O + NAD+ + N6-(L-1,3-Dicarboxypropyl)-L-lysine → NADH + H+ + 2-Oxoglutarate + L-Lysine  (mitochondrion)
   Genes: YALI0D12661g

7. acetyl-CoA:2-oxoglutarate C-acetyltransferase (thioester-hydrolysing, carboxymethyl forming), EC 2.3.3.14
   H2O + Acetyl-CoA + 2-Oxoglutarate → H+ + CoA + (R)-2-Hydroxybutane-1,2,4-tricarboxylate  (mitochondrion)
   Genes: YALI0F31075g

8. NO NAME, EC 4.2.1.36
   (R)-2-Hydroxybutane-1,2,4-tricarboxylate ⇌ Homoisocitrate  (mitochondrion)
   Genes: YALI0E02728g

9. (1R,2S)-1-hydroxybutane-1,2,4-tricarboxylate:NAD+ oxidoreductase (decarboxylating), EC 1.1.1.87
   NAD+ + Homoisocitrate ⇌ NADH + CO2 + 2-Oxoadipate  (mitochondrion)
   Genes: YALI0D10593g

10. 2-Hydroxybutane-1,2,4-tricarboxylate hydro-lyase
   (R)-2-Hydroxybutane-1,2,4-tricarboxylate ⇌ H2O + (Z)-But-1-ene-1,2,4-tricarboxylate  (mitochondrion)

11. N6-(L-1,3-Dicarboxypropyl)-L-lysine:NADP+ oxidoreductase, EC 1.5.1.7
   H2O + NADP+ + N6-(L-1,3-Dicarboxypropyl)-L-lysine → L-Glutamate + H+ + NADPH + L-2-Aminoadipate 6-semialdehyde  (mitochondrion)
   Genes: YALI0B15444g

12. L-2-aminoadipate-6-semialdehyde:NAD(P)+ 6-oxidoreductase;ATP:L-2-aminoadipate 6-O-adenylyltransferase, EC 1.1.1.381
   ATP + L-2-Aminoadipate ⇌ Diphosphate + L-2-aminoadipate adenylate  (mitochondrion)
   Genes: YALI0C07414g

13. L-2-Aminoadipate-6-semialdehyde:NAD(P)+ 6-oxidoreductase, EC 1.2.1.31
   L-2-aminoadipate adenylate + Holo-lys2 → AMP + alpha-aminoadipoyl-S-acyl enzyme  (mitochondrion)
   Genes: YALI0E06457g

14. L-2-Aminoadipate-6-semialdehyde:NAD(P)+ 6-oxidoreductase, EC 1.2.1.31
   H+ + NADPH + alpha-aminoadipoyl-S-acyl enzyme → NADP+ + L-2-Aminoadipate 6-semialdehyde + Holo-lys2  (mitochondrion)
   Genes: YALI0E06457g

15. L-2-aminoadipate-6-semialdehyde:NAD(P)+ 6-oxidoreductase;ATP:L-2-aminoadipate 6-O-adenylyltransferase, EC 1.2.1.31
   ATP + L-2-Aminoadipate ⇌ Diphosphate + L-2-aminoadipate adenylate  (cytoplasm)
   Genes: YALI0E06457g

Subsystem: Lysine biosynthesis